modelManoli (SBGlab/Plastic_degradation_FLYCOP_II): Cofactor and Prosthetic Group Biosynthesis
Organism: Pseudomonas putida KT2440
156 reactions and 148 genes.
The model file names no subsystems; reactions are grouped by the subsystem or pathway that their identifiers have in BiGG, VMH, KEGG or MetaCyc, so a group may be only a fragment of its pathway.

1. 4 amino 4 deoxychorismate synthase, EC 2.6.1.85
   chorismate + L_Glutamine => L_Glutamate + 4 amino 4 deoxychorismate  (cytosol)
   Genes: PP_2329

2. 4 aminobenzoate synthase, EC 4.1.3.38
   4 amino 4 deoxychorismate => H + Pyruvate + 4_Aminobenzoate  (cytosol)
   Genes: PP_1917

3. 1 deoxy D xylulose 5 phosphate synthase, EC 2.2.1.7
   H + Pyruvate + Glyceraldehyde 3 phosphate => CO2 + 1 deoxy D xylulose 5 phosphate  (cytosol)
   Genes: PP_0527

4. 1 deoxy D xylulose reductoisomerase, EC 1.1.1.267
   H + Nicotinamide adenine dinucleotide phosphate reduced + 1 deoxy D xylulose 5 phosphate => NADP+ + 2 C methyl D erythritol 4 phosphate  (cytosol)
   Genes: PP_1597

5. 2 C methyl D erythritol 4 phosphate cytidylyltransferase, EC 2.7.7.60
   H + CTP + 2 C methyl D erythritol 4 phosphate => Diphosphate + 4 cytidine 5 diphospho 2 C methyl D erythritol  (cytosol)
   Genes: PP_1614

6. 4 cytidine 5 diphospho 2 C methyl D erythritol kinase, EC 2.7.1.148
   ATP + 4 cytidine 5 diphospho 2 C methyl D erythritol => ADP + H + 2 phospho 4 cytidine 5 diphospho 2 C methyl D erythritol  (cytosol)
   Genes: PP_0723

7. 2 C methyl D erythritol 2 4 cyclodiphosphate synthase, EC 4.6.1.12
   2 phospho 4 cytidine 5 diphospho 2 C methyl D erythritol => CMP + 2 C methyl D erythritol 2 4 cyclodiphosphate  (cytosol)
   Genes: PP_1618

8. 2C methyl D erythritol 2 4 cyclodiphosphate dehydratase
   H + 2 Flavodoxin_reduced + 2 C methyl D erythritol 2 4 cyclodiphosphate => H2O + 1 hydroxy 2 methyl 2 E butenyl 4 diphosphate + 2 flavodoxin semi oxidized  (cytosol)
   Genes: PP_1625 and PP_0853

9. 1 hydroxy 2 methyl 2 E butenyl 4 diphosphate reductase dmpp, EC 1.17.1.2
   H + Nicotinamide adenine dinucleotide reduced + 1 hydroxy 2 methyl 2 E butenyl 4 diphosphate => H2O + NAD+ + Dimethylallyl_diphosphate  (cytosol)
   Genes: PP_0606

10. dimethylallyltranstransferase, EC 2.5.1.1
   Dimethylallyl_diphosphate + Isopentenyl_diphosphate => Diphosphate + Geranyl_diphosphate  (cytosol)
   Genes: PP_0528

11. geranyltranstransferase, EC 2.5.1.10
   Isopentenyl_diphosphate + Geranyl_diphosphate => Diphosphate + Farnesyl_diphosphate  (cytosol)
   Genes: PP_0528

12. Heme O synthase, EC 2.5.1.-
   H2O + Protoheme + Farnesyl_diphosphate => Diphosphate + Heme_O  (cytosol)
   Genes: PP_0816 or PP_0110

13. Octaprenyl pyrophosphate synthase, EC 2.5.1.90
   5 Isopentenyl_diphosphate + Farnesyl_diphosphate => 5 Diphosphate + all trans Octaprenyl diphosphate  (cytosol)
   Genes: PP_0687

14. Hydroxybenzoate octaprenyltransferase, EC 2.5.1.39
   4_Hydroxybenzoate + all trans Octaprenyl diphosphate => Diphosphate + 3 Octaprenyl 4 hydroxybenzoate  (cytosol)
   Genes: PP_5318

15. Octaprenyl hydroxybenzoate decarboxylase, EC 4.1.1.98
   H + 3 Octaprenyl 4 hydroxybenzoate => CO2 + 2_Octaprenylphenol  (cytosol)
   Genes: PP_5213 or PP_0548

16. 2 Octaprenylphenol hydroxylase
   0.5 O2 + 2_Octaprenylphenol => 2 Octaprenyl 6 hydroxyphenol  (cytosol)
   Genes: PP_5013

17. 2 octaprenyl 6 hydroxyphenol methylase, EC 2.1.1.222
   S Adenosyl L methionine + 2 Octaprenyl 6 hydroxyphenol => H + S Adenosyl L homocysteine + 2 Octaprenyl 6 methoxyphenol  (cytosol)
   Genes: PP_1765

18. 2 octaprenyl 6 methoxyphenol hydroxylase
   0.5 O2 + 2 Octaprenyl 6 methoxyphenol => 2 Octaprenyl 6 methoxy 1 4 benzoquinol  (cytosol)
   Genes: PP_5199

19. 2 Octaprenyl 6 methoxy benzoquinol methylase, EC 2.1.1.201
   S Adenosyl L methionine + 2 Octaprenyl 6 methoxy 1 4 benzoquinol => H + S Adenosyl L homocysteine + 2 Octaprenyl 3 methyl 6 methoxy 1 4 benzoquinol  (cytosol)
   Genes: PP_5011

20. 2 Octaprenyl 3 methyl 6 methoxy 1 4 benzoquinol hydroxylase
   0.5 O2 + 2 Octaprenyl 3 methyl 6 methoxy 1 4 benzoquinol => 2 Octaprenyl 3 methyl 5 hydroxy 6 methoxy 1 4 benzoquinol  (cytosol)
   Genes: PP_0427 or PP_5197

21. 3 Dimethylubiquinonol 3 methyltransferase, EC 2.1.1.64
   S Adenosyl L methionine + 2 Octaprenyl 3 methyl 5 hydroxy 6 methoxy 1 4 benzoquinol => H + S Adenosyl L homocysteine + Ubiquinol_8  (cytosol)
   Genes: PP_1765

22. Undecaprenyl diphosphate synthase, EC 2.5.1, 2.5.1.31, 2.5.1.
   8 Isopentenyl_diphosphate + Farnesyl_diphosphate => 8 Diphosphate + Undecaprenyl_diphosphate  (cytosol)
   Genes: PP_1595

23. isopentenyl diphosphate D isomerase, EC 5.3.3.2
   Isopentenyl_diphosphate <=> Dimethylallyl_diphosphate  (cytosol)
   Genes: PP_0565

24. 1 hydroxy 2 methyl 2 E butenyl 4 diphosphate reductase ipdp, EC 1.17.1.2
   H + Nicotinamide adenine dinucleotide reduced + 1 hydroxy 2 methyl 2 E butenyl 4 diphosphate => H2O + NAD+ + Isopentenyl_diphosphate  (cytosol)
   Genes: PP_0606

25. Pyridoxine 5 phosphate synthase
   NAD+ + O Phospho 4 hydroxy L threonine + 1 deoxy D xylulose 5 phosphate => 2 H2O + H + Phosphate + CO2 + Nicotinamide adenine dinucleotide reduced + Pyridoxine 5 phosphate  (cytosol)
   Genes: PP_0402 and PP_1436

26. pyridoxine 5 phosphate oxidase, EC 1.4.3.5
   O2 + Pyridoxine 5 phosphate => Hydrogen_peroxide + Pyridoxal 5 phosphate  (cytosol)
   Genes: PP_1129

27. thiazole phosphate synthesis
   ATP + L_Cysteine + L_Tyrosine + 1 deoxy D xylulose 5 phosphate => H2O + H + CO2 + L_Alanine + AMP + Diphosphate + 4 Hydroxy benzyl alcohol + 4 Methyl 5 2 phosphoethyl thiazole  (cytosol)
   Genes: (PP_0842 or PP_2435) and PP_5104 and PP_5045 and PP_5105

28. thiamine phosphate diphosphorylase, EC 2.5.1.3
   H + 2 Methyl 4 amino 5 hydroxymethylpyrimidine diphosphate + 4 Methyl 5 2 phosphoethyl thiazole => Diphosphate + Thiamin_monophosphate  (cytosol)
   Genes: PP_4783

29. thiamine phosphate kinase, EC 2.7.4.16
   ATP + Thiamin_monophosphate => ADP + Thiamine_diphosphate  (cytosol)
   Genes: PP_0519

30. thiamin pyrophosphatase, EC 3.6.1, 3.6.1.-, 3.6.1.15
   H2O + Thiamine_diphosphate => H + Phosphate + Thiamin_monophosphate  (cytosol)
   Genes: PP_5100

31. 8 amino 7 oxononanoate synthase, EC 2.3.1.47
   L_Alanine + Pimeloyl acyl carrier protein => acyl carrier protein + CO2 + 8 Amino 7 oxononanoate  (cytosol)
   Genes: PP_0363

32. adenosylmethionine 8 amino 7 oxononanoate transaminase, EC 2.6.1.62
   S Adenosyl L methionine + 8 Amino 7 oxononanoate <=> S Adenosyl 4 methylthio 2 oxobutanoate + 7 8 Diaminononanoate  (cytosol)
   Genes: PP_4984

33. dethiobiotin synthase, EC 6.3.3.3
   ATP + CO2 + 7 8 Diaminononanoate => ADP + 3 H + Phosphate + Dethiobiotin  (cytosol)
   Genes: PP_0366

34. Biotin synthase
   S Adenosyl L methionine + 2Fe 2S iron sulfur cluster + Dethiobiotin => H + 5 Deoxyadenosine + L_Methionine + Biotin + 2Fe 1S desulfurated iron sulfur cluster  (cytosol)
   Genes: PP_0362

35. ISC 2Fe 2S regeneration
   2Fe 1S desulfurated iron sulfur cluster + IscS with bound sulfur + IscU scaffold protein => 4 H + IscS sulfur acceptor protein + IscU with bound 2Fe 2S cluster  (cytosol)
   Genes: (PP_0842 or PP_2435) and PP_0843

36. ISC Cysteine desulfuration
   L_Cysteine + IscS sulfur acceptor protein => L_Alanine + IscS with bound sulfur  (cytosol)
   Genes: PP_0842 or PP_2435

37. MoaD sulfuration nadh assumed
   Nicotinamide adenine dinucleotide reduced + IscS with bound sulfur + MoaD Protein with bound AMP => NAD+ + AMP + IscS sulfur acceptor protein + MoaD Protein with thiocarboxylate  (cytosol)
   Genes: (PP_0842 or PP_2435) and PP_1293

38. molybdopterin synthase
   Cu2 + cyclic pyranopterin monophosphate + 2 MoaD Protein with thiocarboxylate => 5 H + molybdopterin + 2 MoaD Protein with carboxylate  (cytosol)
   Genes: PP_1293 and PP_1294

39. molybdopterin synthase sulfurylase
   ATP + H + MoaD Protein with carboxylate => Diphosphate + MoaD Protein with bound AMP  (cytosol)
   Genes: PP_0735

40. molybdopterin adenylyltransferase, EC 2.7.7.75
   ATP + H + molybdopterin => Diphosphate + adenylated_molybdopterin  (cytosol)
   Genes: PP_2122 or PP_4600

41. bis molybdenum cofactor synthase
   molybdenum_cofactor + adenylated_molybdopterin => AMP + bis molybdenum cofactor + Cu2  (cytosol)
   Genes: PP_2123

42. bis molybdopterin guanine dinucleotide synthase single GDP
   H + GTP + bis molybdenum cofactor => Diphosphate + bis molybdopterin mono guanine dinucleotide  (cytosol)
   Genes: PP_3457

43. bis molybdopterin guanine dinucleotide synthase
   H + GTP + bis molybdopterin mono guanine dinucleotide => Diphosphate + bis molybdopterin guanine dinucleotide  (cytosol)
   Genes: PP_3457

44. tungsten bispterin cofactor synthase
   adenylated_molybdopterin + tungsten binding cofactor => AMP + Cu2 + tungsten bispterin cofactor  (cytosol)
   Genes: PP_2123

45. tungsten bispterin guanine dinucleotide synthase single GDP
   H + GTP + tungsten bispterin cofactor => Diphosphate + tungsten bispterin cofactor mono guanine dinucleotide  (cytosol)
   Genes: PP_3457

46. tungsten bispterin guanine dinucleotide synthase
   H + GTP + tungsten bispterin cofactor mono guanine dinucleotide => Diphosphate + tungsten bispterin cofactor guanine dinucleotide  (cytosol)
   Genes: PP_3457

47. molybdenum cofactor synthase
   2 H + adenylated_molybdopterin + Molybdate => H2O + AMP + molybdenum_cofactor + Cu2  (cytosol)
   Genes: PP_2123

48. molybdopterin guanine dinucleotide synthase
   H + GTP + molybdenum_cofactor => Diphosphate + molybdopterin guanine dinucleotide  (cytosol)
   Genes: PP_3457

49. tungsten pterin cofactor synthase
   2 H + adenylated_molybdopterin + tungstate => H2O + AMP + Cu2 + tungsten binding cofactor  (cytosol)
   Genes: PP_2123

50. ISC 2Fe 2S Transfer
   4 H + IscU with bound 2Fe 2S cluster => 2Fe 2S iron sulfur cluster + IscU scaffold protein  (cytosol)
   Genes: PP_0844 and PP_0843

51. 5 deoxyadenosine nuclosidase
   H2O + 5 Deoxyadenosine => 5 deoxyribose + Adenine  (cytosol)

52. dihydrofolate synthase, EC 6.3.2.12, 6.3.2.17
   ATP + L_Glutamate + Dihydropteroate => ADP + H + Phosphate + 7 8 Dihydrofolate  (cytosol)
   Genes: PP_1997

53. dihydrofolate reductase, EC 1.5.1.3
   H + Nicotinamide adenine dinucleotide phosphate reduced + 7 8 Dihydrofolate <=> NADP+ + 5 6 7 8 Tetrahydrofolate  (cytosol)
   Genes: PP_5132

54. gamma glutamylcysteine synthetase, EC 6.3.2.2
   ATP + L_Glutamate + L_Cysteine => ADP + H + Phosphate + gamma L Glutamyl L cysteine  (cytosol)
   Genes: PP_0243

55. glutathione synthetase, EC 6.3.2.3
   ATP + Glycine + gamma L Glutamyl L cysteine => ADP + H + Phosphate + Reduced_glutathione  (cytosol)
   Genes: PP_4993

56. formaldehyde glutathione ligase spontaneous, EC 4.4.1.22
   Formaldehyde + Reduced_glutathione <=> hydroxymethylglutathione  (cytosol)
   Genes: PP_s0001

57. formaldehyde dehydrogenase, EC 1.1.1, 1.1.1.284
   NAD+ + hydroxymethylglutathione <=> H + Nicotinamide adenine dinucleotide reduced + S_Formylglutathione  (cytosol)
   Genes: PP_1616

58. S Formylglutathione hydralase, EC 3.1.2.12
   H2O + S_Formylglutathione => H + Formate + Reduced_glutathione  (cytosol)
   Genes: PP_1617

59. glutathione oxidoreductase, EC 1.8.1.7
   H + Nicotinamide adenine dinucleotide phosphate reduced + Oxidized_glutathione <=> NADP+ + 2 Reduced_glutathione  (cytosol)
   Genes: PP_3819

60. Glutamyl tRNA synthetase, EC 6.1.1, 6.1.1.17, 6.1.1.24
   ATP + L_Glutamate + tRNA Glu => AMP + Diphosphate + L Glutamyl tRNA Glu  (cytosol)
   Genes: PP_1977

61. glutamyl tRNA reductase, EC 1.2.1.70
   H + Nicotinamide adenine dinucleotide phosphate reduced + L Glutamyl tRNA Glu => NADP+ + L Glutamate 1 semialdehyde + tRNA Glu  (cytosol)
   Genes: PP_0732

62. glutamate 1 semialdehyde aminotransferase, EC 5.4.3.8
   L Glutamate 1 semialdehyde <=> 5 Amino 4 oxopentanoate  (cytosol)
   Genes: PP_4784

63. porphobilinogen synthase, EC 4.2.1.24
   2 5 Amino 4 oxopentanoate => 2 H2O + H + Porphobilinogen  (cytosol)
   Genes: PP_3322 or PP_2913

64. hydroxymethylbilane synthase, EC 2.5.1.61, 4.3.1.8
   H2O + 4 Porphobilinogen => 4 Ammonium + Hydroxymethylbilane  (cytosol)
   Genes: PP_0186

65. uroporphyrinogen III synthase, EC 4.2.1.75
   Hydroxymethylbilane => H2O + Uroporphyrinogen_III  (cytosol)
   Genes: PP_0187

66. uroporphyrinogen methyltransferase, EC 2.1.1.107
   2 S Adenosyl L methionine + Uroporphyrinogen_III => H + 2 S Adenosyl L homocysteine + dihydrosirohydrochlorin  (cytosol)
   Genes: PP_2090 or PP_3999 or PP_0188

67. sirohydrochlorin dehydrogenase NAD, EC 1.3.1.76
   NAD+ + dihydrosirohydrochlorin => H + Nicotinamide adenine dinucleotide reduced + sirohydrochlorin  (cytosol)
   Genes: PP_3999

68. sirohydrochlorin ferrochelatase, EC 4.99.1.4
   Fe2 + sirohydrochlorin => 3 H + Siroheme  (cytosol)
   Genes: PP_3999

69. uroporphyrinogen decarboxylase uroporphyrinogen III, EC 4.1.1.37
   4 H + Uroporphyrinogen_III => 4 CO2 + Coproporphyrinogen_III  (cytosol)
   Genes: PP_5074

70. coproporphyrinogen oxidase O2 required, EC 1.3.3.3
   2 H + O2 + Coproporphyrinogen_III => 2 H2O + 2 CO2 + Protoporphyrinogen_IX  (cytosol)
   Genes: PP_0073

71. protoporphyrinogen oxidase aerobic, EC 1.3.3.4
   1.5 O2 + Protoporphyrinogen_IX => 3 H2O + Protoporphyrin  (cytosol)
   Genes: PP_0189

72. Ferrochelatase, EC 4.99.1.1
   Fe2 + Protoporphyrin => 2 H + Protoheme  (cytosol)
   Genes: PP_0744

73. Oxygen Independent coproporphyrinogen III oxidase, EC 1.3.98.3, 1.3.99.22
   2 S Adenosyl L methionine + Coproporphyrinogen_III => 2 CO2 + 2 5 Deoxyadenosine + 2 L_Methionine + Protoporphyrinogen_IX  (cytosol)
   Genes: PP_4264

74. O Phospho 4 hydroxy L threonine2 oxoglutarate aminotransferase, EC 2.6.1.52
   L_Glutamate + 2 Oxo 3 hydroxy 4 phosphobutanoate <=> O Phospho 4 hydroxy L threonine + 2_Oxoglutarate  (cytosol)
   Genes: PP_1768

75. 4 Hydroxy L threonine synthase, EC 4.2.3, 4.2.3.1
   H2O + O Phospho 4 hydroxy L threonine => Phosphate + 4 Hydroxy L threonine  (cytosol)
   Genes: PP_1471 or PP_0662

76. adenosylcobyric acid synthase glutamine hydrolysing, EC 6.3.5.10
   4 ATP + 4 H2O + 4 L_Glutamine + Adenosyl cobyrinate diamide => 4 ADP + 4 H + 4 Phosphate + 4 L_Glutamate + adenosyl cobyric acid  (cytosol)
   Genes: PP_1677

77. 4 amino 2 methyl 5 phosphomethylpyrimidine synthetase
   H2O + NAD+ + 5 amino 1 5 phospho D ribosyl imidazole => 3 H + Nicotinamide adenine dinucleotide reduced + 2 Formate + 4 Amino 2 methyl 5 phosphomethylpyrimidine  (cytosol)
   Genes: PP_4922

78. phosphomethylpyrimidine kinase, EC 2.7.4.7
   ATP + 4 Amino 2 methyl 5 phosphomethylpyrimidine => ADP + 2 Methyl 4 amino 5 hydroxymethylpyrimidine diphosphate  (cytosol)
   Genes: PP_4782

79. L aspartate oxidase
   L_Aspartate + Ubiquinone_8 => H + Iminoaspartate + Ubiquinol_8  (cytosol)
   Genes: PP_1426

80. quinolinate synthase, EC 2.5.1.72
   Iminoaspartate + Dihydroxyacetone_phosphate => 2 H2O + Phosphate + Quinolinate  (cytosol)
   Genes: PP_1231

81. nicotinate nucleotide diphosphorylase carboxylating, EC 2.4.2.19
   2 H + 5 Phospho alpha D ribose 1 diphosphate + Quinolinate => CO2 + Diphosphate + Nicotinate D ribonucleotide  (cytosol)
   Genes: PP_0787

82. Nicotinate nucleotide dimethylbenzimidazole phosphoribosyltransferase, EC 2.4.2.21
   5 6 Dimethylbenzimidazole + Nicotinate D ribonucleotide => H + Nicotinate + N1 5 Phospho alpha D ribosyl 5 6 dimethylbenzimidazole  (cytosol)
   Genes: PP_1679

83. alpha ribazole 5 phosphate phosphatase, EC 3.1.3.73
   H2O + N1 5 Phospho alpha D ribosyl 5 6 dimethylbenzimidazole => Phosphate + N1 alpha D ribosyl 5 6 dimethylbenzimidazole  (cytosol)
   Genes: PP_1680

84. Adenosylcobalamin 5 phosphate synthase, EC 2.7.8.26
   Adenosine GDP cobinamide + N1 alpha D ribosyl 5 6 dimethylbenzimidazole => H + Adenosylcobalamin + GMP  (cytosol)
   Genes: PP_1681

85. cob I alamin adenosyltransferase, EC 2.5.1.17
   ATP + H + Cob I alamin <=> Adenosylcobalamin + Inorganic_triphosphate  (cytosol)
   Genes: PP_1672

86. Cobinamide adenyltransferase, EC 2.5.1.17
   ATP + H + Cobinamide <=> Adenosyl_cobinamide + Inorganic_triphosphate  (cytosol)
   Genes: PP_1672

87. Adenosyl cobinamide kinase, EC 2.7.1.156
   ATP + Adenosyl_cobinamide => ADP + H + Adenosyl cobinamide phosphate  (cytosol)
   Genes: PP_1678

88. Adenosyl cobinamide phosphate guanyltransferase, EC 2.7.7.62
   H + Adenosyl cobinamide phosphate + GTP => Diphosphate + Adenosine GDP cobinamide  (cytosol)
   Genes: PP_1678

89. nicotinic acid mononucleotide pyrophosphorylase, EC 6.3.4.21
   ATP + H2O + 5 Phospho alpha D ribose 1 diphosphate + Nicotinate => ADP + Phosphate + Diphosphate + Nicotinate D ribonucleotide  (cytosol)
   Genes: PP_4868

90. L aspartate oxidase, EC 1.5.99
   Fumarate + L_Aspartate => H + Succinate + Iminoaspartate  (cytosol)
   Genes: PP_1426

91. L aspartate oxidase, EC 1.4.3.16
   O2 + L_Aspartate => H + Hydrogen_peroxide + Iminoaspartate  (cytosol)
   Genes: PP_1426

92. Chorismate pyruvate lyase, EC 4.1.3.40
   chorismate => Pyruvate + 4_Hydroxybenzoate  (cytosol)
   Genes: PP_5317

93. cyclic pyranopterin monophosphate synthase, EC 4.1.99.18
   H2O + GTP => Diphosphate + cyclic pyranopterin monophosphate  (cytosol)
   Genes: (PP_1969 and PP_1292) or (PP_2482 and PP_1292) or (PP_4597 and PP_1292)

94. 3 4 Dihydroxy 2 butanone 4 phosphate synthase, EC 4.1.99.12
   D Ribulose 5 phosphate => H + Formate + 3 4 dihydroxy 2 butanone 4 phosphate  (cytosol)
   Genes: PP_3813 or PP_0530 or PP_0516

95. riboflavin synthase, EC 2.5.1.78, 2.5.1.9
   3 4 dihydroxy 2 butanone 4 phosphate + 4 1 D Ribitylamino 5 aminouracil => 2 H2O + Phosphate + 6 7 Dimethyl 8 1 D ribityl lumazine  (cytosol)
   Genes: PP_0515 or PP_2916

96. riboflavin synthase, EC 2.5.1.9
   2 6 7 Dimethyl 8 1 D ribityl lumazine => Riboflavin + 4 1 D Ribitylamino 5 aminouracil  (cytosol)
   Genes: PP_0517

97. riboflavin kinase, EC 2.7.1.26
   ATP + Riboflavin => ADP + H + FMN  (cytosol)
   Genes: PP_0602

98. FMN adenylyltransferase, EC 2.7.7.2
   ATP + H + FMN => Diphosphate + FAD  (cytosol)
   Genes: PP_0602

99. FMN reductase, EC 1.5.1.-, 1.5.1.36, 1.5.1.39
   H + Nicotinamide adenine dinucleotide reduced + FMN => NAD+ + Reduced_FMN  (cytosol)
   Genes: PP_4646 or PP_2764

100. FMN reductase, EC 1.5.1.-, 1.5.1.38, 1.5.1.39
   H + Nicotinamide adenine dinucleotide phosphate reduced + FMN => NADP+ + Reduced_FMN  (cytosol)
   Genes: PP_0236 or PP_1638 or PP_4646

101. Erythrose 4 phosphate dehydrogenase, EC 1.2.1.72
   H2O + NAD+ + D Erythrose 4 phosphate <=> 2 H + Nicotinamide adenine dinucleotide reduced + 4 Phospho D erythronate  (cytosol)
   Genes: PP_4964

102. Erythronate 4 phosphate 4per dehydrogenase, EC 1.1.1.290
   NAD+ + 4 Phospho D erythronate <=> H + Nicotinamide adenine dinucleotide reduced + 2 Oxo 3 hydroxy 4 phosphobutanoate  (cytosol)
   Genes: PP_2117

103. GDP diphosphokinase, EC 2.7.6.5
   ATP + GDP => H + AMP + Guanosine 3 5 bis diphosphate  (cytosol)
   Genes: PP_1656 or PP_5302

104. guanosine 3 5 bis diphosphate 3 diphosphatase, EC 3.1.7.2
   H2O + Guanosine 3 5 bis diphosphate => Diphosphate + GDP  (cytosol)
   Genes: PP_5302

105. glutathione hydralase periplasmic, EC 3.4.19, 3.4.19.13
   H2O + Reduced_glutathione => Cys_Gly + L_Glutamate  (periplasm)
   Genes: PP_3535 or PP_4659

106. GTP cyclohydrolase I, EC 3.5.4.16
   H2O + GTP => H + Formate + 2 Amino 4 hydroxy 6 erythro 1 2 3 trihydroxypropyl dihydropteridine triphosphate  (cytosol)
   Genes: PP_2512 or PP_1823 or PP_3324

107. 6 carboxy 5 6 7 8 tetrahydropterin synthase, EC 4.1.2.50
   H2O + 2 Amino 4 hydroxy 6 erythro 1 2 3 trihydroxypropyl dihydropteridine triphosphate => H + Acetaldehyde + Inorganic_triphosphate + 6 carboxy 5 6 7 8 tetrahydropterin  (cytosol)
   Genes: PP_2341

108. 7 deaza 7 carboxyguanine synthase, EC 4.3.99.3
   H + 6 carboxy 5 6 7 8 tetrahydropterin => Ammonium + 7 deaza 7 carboxyguanine  (cytosol)
   Genes: PP_1225

109. 7 cyano 7 carbaguanine synthase, EC 6.3.4.20
   ATP + Ammonium + 7 deaza 7 carboxyguanine => H2O + ADP + H + Phosphate + 7 cyano 7 carbaguanine  (cytosol)
   Genes: PP_1226

110. 7 cyano 7 deazaguanine reductase, EC 1.7.1.13
   3 H + 2 Nicotinamide adenine dinucleotide phosphate reduced + 7 cyano 7 carbaguanine => 2 NADP+ + 7 aminomethyl 7 deazaguanine  (cytosol)
   Genes: PP_2160

111. Dihydroneopterin triphosphate pyrophosphatase, EC 3.6.1.67
   H2O + 2 Amino 4 hydroxy 6 erythro 1 2 3 trihydroxypropyl dihydropteridine triphosphate => H + Diphosphate + Dihydroneopterin_monophosphate  (cytosol)

112. Dihydroneopterin monophosphate dephosphorylase, EC 3.6.1, 3.6.1.-
   H2O + Dihydroneopterin_monophosphate => Phosphate + Dihydroneopterin  (cytosol)

113. Dihydroneopterin epimerase
   Dihydroneopterin <=> Dihydromonapterin  (cytosol)
   Genes: PP_0392

114. Dihydromonapterin reductase
   H + Nicotinamide adenine dinucleotide phosphate reduced + Dihydromonapterin => NADP+ + Tetrahydromonapterin  (cytosol)
   Genes: PP_4632

115. GTP cyclohydrolase II 25drapp, EC 3.5.4.25
   3 H2O + GTP => 2 H + Diphosphate + Formate + 2 5 Diamino 6 ribosylamino 4 3H pyrimidinone 5 phosphate  (cytosol)
   Genes: PP_0522 or PP_0516 or PP_3813

116. diaminohydroxyphosphoribosylaminopryrimidine deaminase 25drapp, EC 3.5.4.26
   H2O + H + 2 5 Diamino 6 ribosylamino 4 3H pyrimidinone 5 phosphate => Ammonium + 5 Amino 6 5 phosphoribosylamino uracil  (cytosol)
   Genes: PP_0514

117. 5 amino 6 5 phosphoribosylamino uracil reductase, EC 1.1.1.193
   H + Nicotinamide adenine dinucleotide phosphate reduced + 5 Amino 6 5 phosphoribosylamino uracil => NADP+ + 5 Amino 6 5 phosphoribitylamino uracil  (cytosol)
   Genes: PP_0514

118. pyrimidine phosphatase, EC 3.1.3.-, 3.1.3.104
   H2O + 5 Amino 6 5 phosphoribitylamino uracil => Phosphate + 4 1 D Ribitylamino 5 aminouracil  (cytosol)

119. GTP diphosphokinase, EC 2.7.6.5
   ATP + GTP => H + AMP + Guanosine 3 diphosphate 5 triphosphate  (cytosol)
   Genes: PP_1656

120. guanosine 3 diphosphate 5 triphosphate 3 diphosphatase, EC 3.1.7.2
   H2O + Guanosine 3 diphosphate 5 triphosphate => Diphosphate + GTP  (cytosol)
   Genes: PP_5302

121. guanosine 5 triphosphate 3 diphosphate diphosphatase, EC 3.6.1.11, 3.6.1.40
   H2O + Guanosine 3 diphosphate 5 triphosphate => H + Phosphate + Guanosine 3 5 bis diphosphate  (cytosol)
   Genes: PP_5216

122. hydroxymethylpyrimidine kinase ATP, EC 2.7.1.49
   ATP + 4 Amino 5 hydroxymethyl 2 methylpyrimidine => ADP + H + 4 Amino 2 methyl 5 phosphomethylpyrimidine  (cytosol)
   Genes: PP_4782

123. ISC 4Fe 4S Transfer
   4 H + IscU with bound 4Fe 4S cluster => 4Fe 4S iron sulfur cluster + IscU scaffold protein  (cytosol)
   Genes: PP_0844 and PP_0843

124. Lipoate synthase
   H + NAD+ + 2 S Adenosyl L methionine + 4Fe 4S iron sulfur cluster + octanoate protein bound => Nicotinamide adenine dinucleotide reduced + 2 5 Deoxyadenosine + 2 L_Methionine + 2 Fe2 + 2Fe 2S iron sulfur cluster + lipoate protein bound  (cytosol)
   Genes: PP_4800

125. Lipoyl octanoyl transferase
   H + Octanoyl ACP n C80ACP => acyl carrier protein + octanoate protein bound  (cytosol)
   Genes: PP_4801

126. Malonyl CoA methyltransferase
   Malonyl_CoA + S Adenosyl L methionine => S Adenosyl L homocysteine + malonyl CoA methyl ester  (cytosol)
   Genes: PP_0365

127. 3 Oxo glutaryl ACP methyl ester synthase
   H + Malonyl acyl carrier protein + malonyl CoA methyl ester => CO2 + Coenzyme_A + 3 Oxo glutaryl acyl carrier protein methyl ester  (cytosol)
   Genes: PP_4379 or PP_4545

128. acyl carrier protein synthase, EC 2.7.8.7
   Coenzyme_A + apoprotein acyl carrier protein => H + acyl carrier protein + Adenosine 3 5 bisphosphate  (cytosol)
   Genes: PP_1183

129. 3 Oxo glutaryl ACP methyl ester reductase
   H + Nicotinamide adenine dinucleotide phosphate reduced + 3 Oxo glutaryl acyl carrier protein methyl ester => NADP+ + 3 Hydroxyglutaryl acyl carrier protein methyl ester  (cytosol)
   Genes: PP_1914

130. 3 Oxo glutaryl ACP methyl ester dehydratase, EC 4.2.1.59
   3 Hydroxyglutaryl acyl carrier protein methyl ester => H2O + Enoylglutaryl acyl carrier protein methyl ester  (cytosol)
   Genes: PP_1602

131. Enoylglutaryl ACP methyl ester reductase, EC 1.3.1.10
   H + Nicotinamide adenine dinucleotide phosphate reduced + Enoylglutaryl acyl carrier protein methyl ester => NADP+ + Glutaryl acyl carrier protein methyl ester  (cytosol)

132. 3 Oxo pimeloyl ACP methyl ester synthase
   H + Malonyl acyl carrier protein + Glutaryl acyl carrier protein methyl ester => acyl carrier protein + CO2 + 3 Oxo pimeloyl acyl carrier protein methyl ester  (cytosol)
   Genes: PP_4175

133. 3 Oxo pimeloyl ACP methyl ester reductase
   H + Nicotinamide adenine dinucleotide phosphate reduced + 3 Oxo pimeloyl acyl carrier protein methyl ester => NADP+ + 3 Hydroxypimeloyl acyl carrier protein methyl ester  (cytosol)
   Genes: PP_1914

134. 3 Oxo pimeloyl ACP methyl ester dehydratase, EC 4.2.1.59
   3 Hydroxypimeloyl acyl carrier protein methyl ester => H2O + Enoylpimeloyl acyl carrier protein methyl ester  (cytosol)
   Genes: PP_1602

135. Enoylpimeloyl ACP methyl ester reductase, EC 1.3.1.10
   H + Nicotinamide adenine dinucleotide phosphate reduced + Enoylpimeloyl acyl carrier protein methyl ester => NADP+ + Pimeloyl acyl carrier protein methyl ester  (cytosol)

136. Pimeloyl ACP methyl ester esterase, EC 3.1.1.85
   H2O + Pimeloyl acyl carrier protein methyl ester => Pimeloyl acyl carrier protein + Methanol  (cytosol)
   Genes: PP_0364

137. 3 methyl 2 oxobutanoate hydroxymethyltransferase, EC 2.1.2.11
   H2O + 5 10 Methylenetetrahydrofolate + 3 Methyl 2 oxobutanoate => 5 6 7 8 Tetrahydrofolate + 2_Dehydropantoate  (cytosol)
   Genes: PP_4699

138. 2 dehydropantoate 2 reductase, EC 1.1.1.169
   H + Nicotinamide adenine dinucleotide phosphate reduced + 2_Dehydropantoate => NADP+ + R Pantoate  (cytosol)
   Genes: PP_2998 or PP_1351 or PP_2325

139. pantothenate synthase, EC 6.3.2.1
   ATP + beta_Alanine + R Pantoate => H + AMP + Diphosphate + R Pantothenate  (cytosol)
   Genes: PP_4700

140. pantothenate kinase, EC 2.7.1.33
   ATP + R Pantothenate => ADP + H + D 4 Phosphopantothenate  (cytosol)
   Genes: PP_0438

141. phosphopantothenate cysteine ligase, EC 6.3.2.5
   L_Cysteine + CTP + D 4 Phosphopantothenate => H + Diphosphate + CMP + N R 4 Phosphopantothenoyl L cysteine  (cytosol)
   Genes: PP_5285

142. phosphopantothenoylcysteine decarboxylase, EC 4.1.1.36
   H + N R 4 Phosphopantothenoyl L cysteine => CO2 + Pantetheine 4 phosphate  (cytosol)
   Genes: PP_5285

143. pantetheine phosphate adenylyltransferase, EC 2.7.7.3
   ATP + H + Pantetheine 4 phosphate => Diphosphate + Dephospho_CoA  (cytosol)
   Genes: PP_5123

144. dephospho CoA kinase, EC 2.7.1.24
   ATP + Dephospho_CoA => ADP + H + Coenzyme_A  (cytosol)
   Genes: PP_0631

145. NAD diphosphatase, EC 3.6.1.22, 3.6.1.9
   H2O + NAD+ => 2 H + AMP + NMN  (cytosol)
   Genes: PP_4029

146. nicotinamide nucleotide adenylyltransferase, EC 2.7.7.1, 2.7.7.18
   ATP + H + NMN => NAD+ + Diphosphate  (cytosol)
   Genes: PP_4810

147. nicotinamide nucleotide amidase, EC 3.5.1.42
   H2O + NMN => Ammonium + Nicotinate D ribonucleotide  (cytosol)

148. NMN nucleosidase, EC 3.2.2.14
   H2O + NMN => H + alpha D Ribose 5 phosphate + Nicotinamide  (cytosol)
   Genes: PP_2460

149. NAD kinase, EC 2.7.1.23
   ATP + NAD+ => ADP + H + NADP+  (cytosol)
   Genes: PP_2012

150. NAD nucleosidase, EC 3.2.2.5, 3.2.2.6, 3.5.1.-
   H2O + NAD+ => H + ADPribose + Nicotinamide  (cytosol)

151. NAD synthase nh3, EC 6.3.1.5, 6.3.5.1
   ATP + Ammonium + Deamino_NAD => H + NAD+ + AMP + Diphosphate  (cytosol)
   Genes: PP_4869

152. pyridoxamine kinase, EC 2.7.1.35
   ATP + Pyridoxamine => ADP + H + Pyridoxamine 5 phosphate  (cytosol)
   Genes: PP_5357

153. pyridoxamine 5 phosphate oxidase, EC 1.4.3.5
   H2O + O2 + Pyridoxamine 5 phosphate => Ammonium + Hydrogen_peroxide + Pyridoxal 5 phosphate  (cytosol)
   Genes: PP_1129

154. pyridoxal kinase, EC 2.7.1.35
   ATP + Pyridoxal => ADP + H + Pyridoxal 5 phosphate  (cytosol)
   Genes: PP_5357

155. pyridoxine kinase, EC 2.7.1.35
   ATP + Pyridoxine => ADP + H + Pyridoxine 5 phosphate  (cytosol)
   Genes: PP_5357

156. SUF Cysteine desulfuration
   L_Cysteine + SufSE sulfur acceptor complex => L_Alanine + SufSE with bound sulfur  (cytosol)
   Genes: PP_1529 and PP_1528

Genes: PP_1471, PP_0662, PP_1678, PP_1183, PP_1917, PP_2329, PP_1677, PP_1681, PP_4984, PP_4922, PP_0363, PP_0514, PP_1426, PP_2123, PP_3457, PP_0362, PP_1672, PP_1226, PP_2160, PP_1225, PP_0723, PP_5317, PP_2341, PP_1969, PP_1292, PP_2482, PP_4597, PP_0073, PP_4264, PP_3813, PP_0530, PP_0516, PP_0366, PP_5132, PP_1997, PP_4632, PP_0392, PP_0528, PP_0606, PP_1765, PP_0631, PP_2998, PP_1351, PP_2325, PP_1597, PP_0527, PP_4964, PP_1616, PP_s0001, PP_0744, PP_0602, PP_4646, PP_2764, PP_0236, PP_1638, PP_4784, PP_1656, PP_5302, PP_0243, PP_0732, PP_1977, PP_3819, PP_3535, PP_4659, PP_4993, PP_2512, PP_1823, PP_3324, PP_0522, PP_5216, PP_5318, PP_0816, PP_0110, PP_0186, PP_4782, PP_0842, PP_2435, PP_0843, PP_0844, PP_0565, PP_4801, PP_4800, PP_0365, PP_1625, PP_0853, PP_1618, PP_1614, PP_1293, PP_4699, PP_2122, PP_4600, PP_1294, PP_0735, PP_4029, PP_2012, PP_4869, PP_4868, PP_4810, PP_2460, PP_1679, PP_0787, PP_0687, PP_1602, PP_1914, PP_4379, PP_4545, PP_1768, PP_5011, PP_0427, PP_5197, PP_5199, PP_5213, PP_0548, PP_5013, PP_4175, PP_4700, PP_1129, PP_0402, PP_1436, PP_2117, PP_0364, PP_0438, PP_3322, PP_2913, PP_5285, PP_0189, PP_5123, PP_5357, PP_1231, PP_0515, PP_2916, PP_0517, PP_1680, PP_1529, PP_1528, PP_1617, PP_3999, PP_5100, PP_5104, PP_5045, PP_5105, PP_0519, PP_4783, PP_1595, PP_2090, PP_0188, PP_0187, PP_5074